# Biosynthesis of amino acids - Halobacillus halophilus
KEGG pathway hhd01230
Organism: Halobacillus halophilus (Prokaryotes > Bacteria > Bacilli > Halobacillus)
Derived from the reference map by orthology, which does not show that the pathway is active here.
Class: Pathway map

[Valine/isoleucine biosynthesis, pyruvate => valine / 2-oxobutanoate => isoleucine (module M00019, complete in this genome)]
1) Pyruvate => (S)-2-Acetolactate. (S)-2-Acetolactate + CO2 <=> 2 Pyruvate (R00226, EC 2.2.1.6). Catalysed by acetolactate synthase I/II/III large subunit: ilvB1 (HBHAL_1224), ilvB2 (HBHAL_1904), ilvB3 (HBHAL_2570); acetolactate synthase I/III small subunit: ilvH (HBHAL_2571).
2) (S)-2-Acetolactate <=> 3-Hydroxy-3-methyl-2-oxobutanoic acid (R05071, EC 1.1.1.86). Catalysed by ketol-acid reductoisomerase: ilvC (HBHAL_2572).
3) 3-Hydroxy-3-methyl-2-oxobutanoic acid => (R)-2,3-Dihydroxy-3-methylbutanoate. (R)-2,3-Dihydroxy-3-methylbutanoate + NADP+ <=> 3-Hydroxy-3-methyl-2-oxobutanoic acid + NADPH + H+ (R04440, EC 1.1.1.86). Catalysed by ketol-acid reductoisomerase: ilvC.
Alternative to steps 2-3: (S)-2-Acetolactate => (R)-2,3-Dihydroxy-3-methylbutanoate. (R)-2,3-Dihydroxy-3-methylbutanoate + NADP+ <=> (S)-2-Acetolactate + NADPH + H+ (R04439, EC 1.1.1.86). Catalysed by ketol-acid reductoisomerase: ilvC.
4) (R)-2,3-Dihydroxy-3-methylbutanoate => 3-Methyl-2-oxobutanoic acid. (R)-2,3-Dihydroxy-3-methylbutanoate <=> 3-Methyl-2-oxobutanoic acid + H2O (R04441, EC 4.2.1.9). Catalysed by dihydroxy-acid dehydratase: ilvD (HBHAL_3976).
5) 3-Methyl-2-oxobutanoic acid <=> L-Valine. L-Valine + 2-Oxoglutarate <=> 3-Methyl-2-oxobutanoic acid + L-Glutamate (R01214, EC 2.6.1.42). Catalysed by branched-chain amino acid aminotransferase: HBHAL_1811, HBHAL_2569, HBHAL_5020.
6) New starting compound: 2-Oxobutanoate => (S)-2-Aceto-2-hydroxybutanoate. Pyruvate + 2-Oxobutanoate <=> (S)-2-Aceto-2-hydroxybutanoate + CO2 (R08648, EC 2.2.1.6). Catalysed by acetolactate synthase I/II/III large subunit: ilvB1, ilvB2, ilvB3; acetolactate synthase I/III small subunit: ilvH.
7) (S)-2-Aceto-2-hydroxybutanoate <=> (R)-3-Hydroxy-3-methyl-2-oxopentanoate (R05069, EC 1.1.1.86). Catalysed by ketol-acid reductoisomerase: ilvC.
8) (R)-3-Hydroxy-3-methyl-2-oxopentanoate => (R)-2,3-Dihydroxy-3-methylpentanoate. (R)-2,3-Dihydroxy-3-methylpentanoate + NADP+ <=> (R)-3-Hydroxy-3-methyl-2-oxopentanoate + NADPH + H+ (R05068, EC 1.1.1.86). Catalysed by ketol-acid reductoisomerase: ilvC.
9) (R)-2,3-Dihydroxy-3-methylpentanoate => (S)-3-Methyl-2-oxopentanoic acid. (R)-2,3-Dihydroxy-3-methylpentanoate <=> (S)-3-Methyl-2-oxopentanoic acid + H2O (R05070, EC 4.2.1.9). Catalysed by dihydroxy-acid dehydratase: ilvD.
10) (S)-3-Methyl-2-oxopentanoic acid <=> L-Isoleucine. L-Isoleucine + 2-Oxoglutarate <=> (S)-3-Methyl-2-oxopentanoic acid + L-Glutamate (R02199, EC 2.6.1.42). Catalysed by branched-chain amino acid aminotransferase: HBHAL_1811, HBHAL_2569, HBHAL_5020.

[Lysine biosynthesis, acetyl-DAP pathway, aspartate => lysine (module M00525, complete in this genome)]
1) L-Aspartate => 4-Phospho-L-aspartate. ATP + L-Aspartate <=> ADP + 4-Phospho-L-aspartate (R00480, EC 2.7.2.4). Catalysed by aspartate kinase: dapG1 (HBHAL_3090), dapG2 (HBHAL_3465).
2) 4-Phospho-L-aspartate => L-Aspartate 4-semialdehyde. L-Aspartate 4-semialdehyde + Orthophosphate + NADP+ <=> 4-Phospho-L-aspartate + NADPH + H+ (R02291, EC 1.2.1.11). Catalysed by aspartate-semialdehyde dehydrogenase: asd (HBHAL_3089).
3) L-Aspartate 4-semialdehyde => (2S,4S)-4-Hydroxy-2,3,4,5-tetrahydrodipicolinate. L-Aspartate 4-semialdehyde + Pyruvate <=> (2S,4S)-4-Hydroxy-2,3,4,5-tetrahydrodipicolinate + H2O (R10147, EC 4.3.3.7). Catalysed by 4-hydroxy-tetrahydrodipicolinate synthase: dapA1 (HBHAL_2387), dapA2 (HBHAL_3091), dapA3 (HBHAL_5017).
4) (2S,4S)-4-Hydroxy-2,3,4,5-tetrahydrodipicolinate => 2,3,4,5-Tetrahydrodipicolinate. 2,3,4,5-Tetrahydrodipicolinate + NAD+ + H2O <=> (2S,4S)-4-Hydroxy-2,3,4,5-tetrahydrodipicolinate + NADH + H+ (R04198, EC 1.17.1.8). Catalysed by 4-hydroxy-tetrahydrodipicolinate reductase: HBHAL_3261. Alternatively: 2,3,4,5-Tetrahydrodipicolinate + NADP+ + H2O <=> (2S,4S)-4-Hydroxy-2,3,4,5-tetrahydrodipicolinate + NADPH + H+ (R04199, EC 1.17.1.8). Catalysed by 4-hydroxy-tetrahydrodipicolinate reductase: HBHAL_3261.
5) 2,3,4,5-Tetrahydrodipicolinate => N-Acetyl-L-2-amino-6-oxopimelate. 2,3,4,5-Tetrahydrodipicolinate + Acetyl-CoA + H2O <=> N-Acetyl-L-2-amino-6-oxopimelate + CoA (R04364, EC 2.3.1.89). Catalysed by tetrahydrodipicolinate N-acetyltransferase: HBHAL_2790.
6) N-Acetyl-L-2-amino-6-oxopimelate => N6-Acetyl-LL-2,6-diaminoheptanedioate. N6-Acetyl-LL-2,6-diaminoheptanedioate + 2-Oxoglutarate <=> N-Acetyl-L-2-amino-6-oxopimelate + L-Glutamate (R04467, EC 2.6.1.-). Catalysed by aminotransferase: HBHAL_2774.
7) N6-Acetyl-LL-2,6-diaminoheptanedioate => LL-2,6-Diaminoheptanedioate. N6-Acetyl-LL-2,6-diaminoheptanedioate + H2O <=> Acetate + LL-2,6-Diaminoheptanedioate (R02733, EC 3.5.1.47). Catalysed by N-acetyldiaminopimelate deacetylase: HBHAL_2791.
8) LL-2,6-Diaminoheptanedioate <=> meso-2,6-Diaminoheptanedioate (R02735, EC 5.1.1.7). Catalysed by diaminopimelate epimerase: dapF (HBHAL_2627).
9) meso-2,6-Diaminoheptanedioate => L-Lysine. meso-2,6-Diaminoheptanedioate <=> L-Lysine + CO2 (R00451, EC 4.1.1.20). Catalysed by diaminopimelate decarboxylase: lysA (HBHAL_3343).

[Histidine biosynthesis, PRPP => histidine (module M00026, complete in this genome)]
1) 5-Phospho-alpha-D-ribose 1-diphosphate => 1-(5-Phospho-D-ribosyl)-ATP. 1-(5-Phospho-D-ribosyl)-ATP + Diphosphate <=> ATP + 5-Phospho-alpha-D-ribose 1-diphosphate (R01071, EC 2.4.2.17). Catalysed by ATP phosphoribosyltransferase: hisG (HBHAL_4025); ATP phosphoribosyltransferase regulatory subunit: HBHAL_4026.
2) 1-(5-Phospho-D-ribosyl)-ATP => Phosphoribosyl-AMP. 1-(5-Phospho-D-ribosyl)-ATP + H2O <=> Phosphoribosyl-AMP + Diphosphate (R04035, EC 3.6.1.31). Catalysed by phosphoribosyl-AMP cyclohydrolase / phosphoribosyl-ATP pyrophosphohydrolase: hisI (HBHAL_4019).
3) Phosphoribosyl-AMP => 5-(5-Phospho-D-ribosylaminoformimino)-1-(5-phosphoribosyl)-imidazole-4-carboxamide. Phosphoribosyl-AMP + H2O <=> 5-(5-Phospho-D-ribosylaminoformimino)-1-(5-phosphoribosyl)-imidazole-4-carboxamide (R04037, EC 3.5.4.19). Catalysed by phosphoribosyl-AMP cyclohydrolase / phosphoribosyl-ATP pyrophosphohydrolase: hisI.
4) 5-(5-Phospho-D-ribosylaminoformimino)-1-(5-phosphoribosyl)-imidazole-4-carboxamide <=> N-(5'-Phospho-D-1'-ribulosylformimino)-5-amino-1-(5''-phospho-D-ribosyl)-4-imidazolecarboxamide (R04640, EC 5.3.1.16). Catalysed by phosphoribosylformimino-5-aminoimidazole carboxamide ribotide isomerase: hisA (HBHAL_4021).
5) N-(5'-Phospho-D-1'-ribulosylformimino)-5-amino-1-(5''-phospho-D-ribosyl)-4-imidazolecarboxamide => D-erythro-1-(Imidazol-4-yl)glycerol 3-phosphate. N-(5'-Phospho-D-1'-ribulosylformimino)-5-amino-1-(5''-phospho-D-ribosyl)-4-imidazolecarboxamide + L-Glutamine <=> D-erythro-1-(Imidazol-4-yl)glycerol 3-phosphate + 1-(5'-Phosphoribosyl)-5-amino-4-imidazolecarboxamide + L-Glutamate (R04558, EC 4.3.2.10). Catalysed by imidazole glycerol-phosphate synthase subunit HisF: hisF (HBHAL_4020); imidazole glycerol-phosphate synthase subunit HisH: hisH (HBHAL_4022).
6) D-erythro-1-(Imidazol-4-yl)glycerol 3-phosphate => 3-(Imidazol-4-yl)-2-oxopropyl phosphate. D-erythro-1-(Imidazol-4-yl)glycerol 3-phosphate <=> 3-(Imidazol-4-yl)-2-oxopropyl phosphate + H2O (R03457, EC 4.2.1.19). Catalysed by imidazoleglycerol-phosphate dehydratase: hisB (HBHAL_4023).
7) 3-(Imidazol-4-yl)-2-oxopropyl phosphate => L-Histidinol phosphate. L-Histidinol phosphate + 2-Oxoglutarate <=> 3-(Imidazol-4-yl)-2-oxopropyl phosphate + L-Glutamate (R03243, EC 2.6.1.9). Catalysed by histidinol-phosphate aminotransferase: HBHAL_2370, HBHAL_3276.
8) L-Histidinol phosphate => L-Histidinol. L-Histidinol phosphate + H2O <=> L-Histidinol + Orthophosphate (R03013, EC 3.1.3.15). Catalysed by histidinol-phosphatase (PHP family): hisJ1 (HBHAL_3796), hisJ2 (HBHAL_5133).
9) L-Histidinol => L-Histidinal. L-Histidinol + NAD+ <=> L-Histidinal + NADH + H+ (R03012, EC 1.1.1.23). Catalysed by histidinol dehydrogenase: hisD (HBHAL_4024).
10) L-Histidinal => L-Histidine. L-Histidinal + H2O + NAD+ <=> L-Histidine + NADH + H+ (R01163, EC 1.1.1.23). Catalysed by histidinol dehydrogenase: hisD.

[Shikimate pathway, phosphoenolpyruvate + erythrose-4P => chorismate (module M00022, complete in this genome)]
1) Phosphoenolpyruvate + D-Erythrose 4-phosphate => 2-Dehydro-3-deoxy-D-arabino-heptonate 7-phosphate. Phosphoenolpyruvate + D-Erythrose 4-phosphate + H2O <=> 2-Dehydro-3-deoxy-D-arabino-heptonate 7-phosphate + Orthophosphate (R01826, EC 2.5.1.54). Catalysed by 3-deoxy-7-phosphoheptulonate synthase / chorismate mutase: aroG (HBHAL_3811).
2) 2-Dehydro-3-deoxy-D-arabino-heptonate 7-phosphate => 3-Dehydroquinate. 2-Dehydro-3-deoxy-D-arabino-heptonate 7-phosphate <=> 3-Dehydroquinate + Orthophosphate (R03083, EC 4.2.3.4). Catalysed by 3-dehydroquinate synthase: aroB (HBHAL_3278).
3) 3-Dehydroquinate => 3-Dehydroshikimate. 3-Dehydroquinate <=> 3-Dehydroshikimate + H2O (R03084, EC 4.2.1.10). Catalysed by 3-dehydroquinate dehydratase II: aroQ (HBHAL_3493).
4) 3-Dehydroshikimate => Shikimate. Shikimate + NADP+ <=> 3-Dehydroshikimate + NADPH + H+ (R02413, EC 1.1.1.25). Catalysed by shikimate dehydrogenase: aroE (HBHAL_3593).
5) Shikimate => Shikimate 3-phosphate. ATP + Shikimate <=> ADP + Shikimate 3-phosphate (R02412, EC 2.7.1.71). Catalysed by shikimate kinase: aroK (HBHAL_3507).
6) Shikimate 3-phosphate => 5-O-(1-Carboxyvinyl)-3-phosphoshikimate. Phosphoenolpyruvate + Shikimate 3-phosphate <=> Orthophosphate + 5-O-(1-Carboxyvinyl)-3-phosphoshikimate (R03460, EC 2.5.1.19). Catalysed by 3-phosphoshikimate 1-carboxyvinyltransferase: aroA (HBHAL_3274).
7) 5-O-(1-Carboxyvinyl)-3-phosphoshikimate => Chorismate. 5-O-(1-Carboxyvinyl)-3-phosphoshikimate <=> Chorismate + Orthophosphate (R01714, EC 4.2.3.5). Catalysed by chorismate synthase: aroF (HBHAL_3279).

[Glycolysis, core module involving three-carbon compounds (module M00002, complete in this genome)]
1) Glycerone phosphate <=> D-Glyceraldehyde 3-phosphate. D-Glyceraldehyde 3-phosphate <=> Glycerone phosphate (R01015, EC 5.3.1.1). Catalysed by triosephosphate isomerase (TIM): tpiA (HBHAL_4003).
2) D-Glyceraldehyde 3-phosphate <=> 3-Phospho-D-glyceroyl phosphate. D-Glyceraldehyde 3-phosphate + Orthophosphate + NAD+ <=> 3-Phospho-D-glyceroyl phosphate + NADH + H+ (R01061, EC 1.2.1.12, 1.2.1.59). Catalysed by glyceraldehyde 3-phosphate dehydrogenase (phosphorylating): gapA (HBHAL_4005); glyceraldehyde-3-phosphate dehydrogenase (NAD(P)+) (phosphorylating): gapB (HBHAL_3749). Alternatively: D-Glyceraldehyde 3-phosphate + Orthophosphate + NADP+ <=> 3-Phospho-D-glyceroyl phosphate + NADPH + H+ (R01063, EC 1.2.1.59). Catalysed by glyceraldehyde-3-phosphate dehydrogenase (NAD(P)+) (phosphorylating): gapB.
3) 3-Phospho-D-glyceroyl phosphate <=> 3-Phospho-D-glycerate. ATP + 3-Phospho-D-glycerate <=> ADP + 3-Phospho-D-glyceroyl phosphate (R01512, EC 2.7.2.3). Catalysed by phosphoglycerate kinase: pgk (HBHAL_4004).
4) 3-Phospho-D-glycerate <=> 2-Phospho-D-glycerate. 2-Phospho-D-glycerate <=> 3-Phospho-D-glycerate (R01518, EC 5.4.2.11, 5.4.2.12). Catalysed by 2,3-bisphosphoglycerate-dependent phosphoglycerate mutase: HBHAL_3203, HBHAL_4357; 2,3-bisphosphoglycerate-independent phosphoglycerate mutase: gpmI (HBHAL_4002); 2,3-bisphosphoglycerate-dependent phosphoglycerate mutase: HBHAL_3975.
5) 2-Phospho-D-glycerate <=> Phosphoenolpyruvate. 2-Phospho-D-glycerate <=> Phosphoenolpyruvate + H2O (R00658, EC 4.2.1.11). Catalysed by enolase 1/2/3: eno (HBHAL_4001).
6) Phosphoenolpyruvate => Pyruvate. ATP + Pyruvate <=> ADP + Phosphoenolpyruvate (R00200, EC 2.7.1.40). Catalysed by pyruvate kinase: pykA (HBHAL_3762).

[Ornithine biosynthesis, glutamate => ornithine (module M00028, complete in this genome)]
1) L-Glutamate => N-Acetyl-L-glutamate. Acetyl-CoA + L-Glutamate <=> CoA + N-Acetyl-L-glutamate (R00259, EC 2.3.1.1). Catalysed by glutamate N-acetyltransferase / amino-acid N-acetyltransferase: argJ (HBHAL_4890).
2) N-Acetyl-L-glutamate => N-Acetyl-L-glutamate 5-phosphate. ATP + N-Acetyl-L-glutamate <=> ADP + N-Acetyl-L-glutamate 5-phosphate (R02649, EC 2.7.2.8). Catalysed by acetylglutamate kinase: argB (HBHAL_4889).
3) N-Acetyl-L-glutamate 5-phosphate => N-Acetyl-L-glutamate 5-semialdehyde. N-Acetyl-L-glutamate 5-semialdehyde + Orthophosphate + NADP+ <=> N-Acetyl-L-glutamate 5-phosphate + NADPH + H+ (R03443, EC 1.2.1.38). Catalysed by N-acetyl-gamma-glutamyl-phosphate reductase: argC (HBHAL_4891).
4) N-Acetyl-L-glutamate 5-semialdehyde => N-Acetylornithine. N-Acetylornithine + 2-Oxoglutarate <=> N-Acetyl-L-glutamate 5-semialdehyde + L-Glutamate (R02283, EC 2.6.1.11). Catalysed by acetylornithine/N-succinyldiaminopimelate aminotransferase: argD (HBHAL_4888).
5) N-Acetylornithine => L-Ornithine. N-Acetylornithine + H2O <=> Acetate + L-Ornithine (R00669, EC 3.5.1.16). Catalysed by acetylornithine deacetylase: argE (HBHAL_2398), HBHAL_4174. Alternatively: N-Acetylornithine + L-Glutamate <=> L-Ornithine + N-Acetyl-L-glutamate (R02282, EC 2.3.1.35). Catalysed by glutamate N-acetyltransferase / amino-acid N-acetyltransferase: argJ.

[Threonine biosynthesis, aspartate => homoserine => threonine (module M00018, complete in this genome)]
1) L-Aspartate => 4-Phospho-L-aspartate. Reaction R00480 (dapG1, dapG2), as in step 1 of module M00525.
2) 4-Phospho-L-aspartate => L-Aspartate 4-semialdehyde. Reaction R02291 (asd), as in step 2 of module M00525.
3) L-Aspartate 4-semialdehyde => L-Homoserine. L-Homoserine + NAD+ <=> L-Aspartate 4-semialdehyde + NADH + H+ (R01773, EC 1.1.1.3). Catalysed by homoserine dehydrogenase: hom1 (HBHAL_4499), hom2 (HBHAL_4913). Alternatively: L-Homoserine + NADP+ <=> L-Aspartate 4-semialdehyde + NADPH + H+ (R01775, EC 1.1.1.3). Catalysed by homoserine dehydrogenase: hom1, hom2.
4) L-Homoserine => O-Phospho-L-homoserine. ATP + L-Homoserine <=> ADP + O-Phospho-L-homoserine (R01771, EC 2.7.1.39). Catalysed by homoserine kinase: thrB (HBHAL_4501).
5) O-Phospho-L-homoserine => L-Threonine. O-Phospho-L-homoserine + H2O <=> L-Threonine + Orthophosphate (R01466, EC 4.2.3.1). Catalysed by threonine synthase: thrC1 (HBHAL_1605), thrC2 (HBHAL_4500), thrC3 (HBHAL_4918).

[Cysteine biosynthesis, methionine => cysteine (module M00609, complete in this genome)]
1) L-Methionine => S-Adenosyl-L-methionine. Orthophosphate + Diphosphate + S-Adenosyl-L-methionine <=> ATP + L-Methionine + H2O (R00177, EC 2.5.1.6). Catalysed by S-adenosylmethionine synthetase: metK (HBHAL_3853).
2) S-Adenosyl-L-methionine <=> S-Adenosyl-L-homocysteine (R10404, EC 2.1.1.-). Catalysed by putative AdoMet-dependent methyltransferase: yrrT (HBHAL_2020).
3) S-Adenosyl-L-homocysteine => S-Ribosyl-L-homocysteine. S-Adenosyl-L-homocysteine + H2O <=> S-Ribosyl-L-homocysteine + Adenine (R00194, EC 3.2.2.9). Catalysed by adenosylhomocysteine nucleosidase: mtnN2 (HBHAL_2454), mtnN1 (HBHAL_3605), mtnN3 (HBHAL_5109).
4) S-Ribosyl-L-homocysteine => L-Homocysteine. S-Ribosyl-L-homocysteine <=> (S)-4,5-Dihydroxypentane-2,3-dione + L-Homocysteine (R01291, EC 4.4.1.21). Catalysed by S-ribosylhomocysteine lyase: luxS (HBHAL_2021).
5) L-Homocysteine => L-Cystathionine. O-Acetyl-L-serine + L-Homocysteine <=> L-Cystathionine + Acetate (R10305, EC 2.5.1.134). Catalysed by cystathionine beta-synthase (O-acetyl-L-serine): mccA (HBHAL_2022).
6) L-Cystathionine => L-Cysteine. L-Cystathionine + H2O <=> L-Cysteine + Ammonia + 2-Oxobutanoate (R01001, EC 4.4.1.1). Catalysed by cystathionine gamma-lyase / homocysteine desulfhydrase: mccB (HBHAL_2023).

[Pentose phosphate pathway, non-oxidative phase, fructose-6P => ribose-5P (module M00007, complete in this genome)]
1) D-Fructose 6-phosphate + D-Glyceraldehyde 3-phosphate <=> D-Erythrose 4-phosphate + D-Xylulose 5-phosphate (R01067, EC 2.2.1.1). Catalysed by transketolase: tkt (HBHAL_3136).
2) D-Erythrose 4-phosphate + D-Fructose 6-phosphate <=> Sedoheptulose 7-phosphate + D-Glyceraldehyde 3-phosphate. Sedoheptulose 7-phosphate + D-Glyceraldehyde 3-phosphate <=> D-Erythrose 4-phosphate + D-Fructose 6-phosphate (R08575, EC 2.2.1.2). Catalysed by transaldolase: tal (HBHAL_4629).
3) Sedoheptulose 7-phosphate + D-Glyceraldehyde 3-phosphate <=> D-Ribose 5-phosphate + D-Xylulose 5-phosphate (R01641, EC 2.2.1.1). Catalysed by transketolase: tkt.
4) D-Xylulose 5-phosphate <=> D-Ribulose 5-phosphate. D-Ribulose 5-phosphate <=> D-Xylulose 5-phosphate (R01529, EC 5.1.3.1). Catalysed by ribulose-phosphate 3-epimerase: rpe (HBHAL_2917).
5) D-Ribulose 5-phosphate <=> D-Ribose 5-phosphate. D-Ribose 5-phosphate <=> D-Ribulose 5-phosphate (R01056, EC 5.3.1.6). Catalysed by ribose 5-phosphate isomerase A: rpiA (HBHAL_4807); ribose 5-phosphate isomerase B: ywlF (HBHAL_4611).

[Citrate cycle, first carbon oxidation, oxaloacetate => 2-oxoglutarate (module M00010, complete in this genome)]
1) Oxaloacetate + Acetyl-CoA => Citrate. Citrate + CoA <=> Acetyl-CoA + H2O + Oxaloacetate (R00351, EC 2.3.3.5). Catalysed by 2-methylcitrate synthase: citZ (HBHAL_3759).
2) Citrate => Isocitrate. Citrate <=> cis-Aconitate + H2O (R01325, EC 4.2.1.3). Catalysed by aconitate hydratase A / 2-methylisocitrate dehydratase: acnA (HBHAL_3144), HBHAL_4828. Then: Isocitrate <=> cis-Aconitate + H2O (R01900, EC 4.2.1.3). Catalysed by aconitate hydratase A / 2-methylisocitrate dehydratase: acnA, HBHAL_4828. Alternatively: Citrate <=> Isocitrate (R01324, EC 4.2.1.3). Catalysed by aconitate hydratase A / 2-methylisocitrate dehydratase: acnA, HBHAL_4828.
3) Isocitrate => 2-Oxoglutarate. Isocitrate + NADP+ <=> Oxalosuccinate + NADPH + H+ (R01899, EC 1.1.1.42). Catalysed by isocitrate dehydrogenase: citC (HBHAL_3758). Then: Oxalosuccinate <=> 2-Oxoglutarate + CO2 (R00268, EC 1.1.1.42). Catalysed by isocitrate dehydrogenase: citC. Alternatively: Isocitrate + NADP+ <=> 2-Oxoglutarate + CO2 + NADPH + H+ (R00267, EC 1.1.1.42). Catalysed by isocitrate dehydrogenase: citC.

[Proline biosynthesis, glutamate => proline (module M00015, complete in this genome)]
1) L-Glutamate => L-Glutamyl 5-phosphate. ATP + L-Glutamate <=> ADP + L-Glutamyl 5-phosphate (R00239, EC 2.7.2.11). Catalysed by glutamate 5-kinase: proJ (HBHAL_1792).
2) L-Glutamyl 5-phosphate => L-Glutamate 5-semialdehyde. L-Glutamate 5-semialdehyde + Orthophosphate + NADP+ <=> L-Glutamyl 5-phosphate + NADPH + H+ (R03313, EC 1.2.1.41). Catalysed by glutamate-5-semialdehyde dehydrogenase: proA (HBHAL_1793).
3) L-Glutamate 5-semialdehyde => (S)-1-Pyrroline-5-carboxylate. L-Glutamate 5-semialdehyde <=> (S)-1-Pyrroline-5-carboxylate + H2O (R03314). Non-enzymatic.
4) (S)-1-Pyrroline-5-carboxylate => L-Proline. L-Proline + NADP+ <=> (S)-1-Pyrroline-5-carboxylate + NADPH + H+ (R01251, EC 1.5.1.2). Catalysed by pyrroline-5-carboxylate reductase: proH (HBHAL_1791), proC (HBHAL_2103).

[Arginine biosynthesis, ornithine => arginine (module M00844, complete in this genome)]
1) Carbamoyl phosphate + L-Ornithine => L-Citrulline. Carbamoyl phosphate + L-Ornithine <=> Orthophosphate + L-Citrulline (R01398, EC 2.1.3.3). Catalysed by ornithine carbamoyltransferase: argF (HBHAL_4885).
2) L-Citrulline + L-Aspartate => N-(L-Arginino)succinate. ATP + L-Citrulline + L-Aspartate <=> AMP + Diphosphate + N-(L-Arginino)succinate (R01954, EC 6.3.4.5). Catalysed by argininosuccinate synthase: argG (HBHAL_2012).
3) N-(L-Arginino)succinate => L-Arginine + Fumarate. N-(L-Arginino)succinate <=> Fumarate + L-Arginine (R01086, EC 4.3.2.1). Catalysed by argininosuccinate lyase: argH (HBHAL_2013).

[Cysteine biosynthesis, serine => cysteine (module M00021, complete in this genome)]
1) L-Serine => O-Acetyl-L-serine. L-Serine + Acetyl-CoA <=> O-Acetyl-L-serine + CoA (R00586, EC 2.3.1.30). Catalysed by serine O-acetyltransferase: cysE (HBHAL_1108).
2) O-Acetyl-L-serine + Hydrogen sulfide => L-Cysteine. O-Acetyl-L-serine + Hydrogen sulfide <=> L-Cysteine + Acetate (R00897, EC 2.5.1.47). Catalysed by cysteine synthase: cysK1 (HBHAL_1090), cysK2 (HBHAL_4822).

[Lysine biosynthesis, succinyl-DAP pathway, aspartate => lysine (module M00016, partly present)]
1) L-Aspartate => 4-Phospho-L-aspartate. Reaction R00480 (dapG1, dapG2), as in step 1 of module M00525.
2) 4-Phospho-L-aspartate => L-Aspartate 4-semialdehyde. Reaction R02291 (asd), as in step 2 of module M00525.
3) L-Aspartate 4-semialdehyde => (2S,4S)-4-Hydroxy-2,3,4,5-tetrahydrodipicolinate. Reaction R10147 (dapA1, dapA2, dapA3), as in step 3 of module M00525.
4) (2S,4S)-4-Hydroxy-2,3,4,5-tetrahydrodipicolinate => 2,3,4,5-Tetrahydrodipicolinate. Reaction R04198 (HBHAL_3261), as in step 4 of module M00525. Alternatively: Reaction R04199 (HBHAL_3261), as in step 4 of module M00525.
5) 2,3,4,5-Tetrahydrodipicolinate => N-Succinyl-2-L-amino-6-oxoheptanedioate. Reaction R04365. No gene is listed for this step.
6) N-Succinyl-2-L-amino-6-oxoheptanedioate => N-Succinyl-LL-2,6-diaminoheptanedioate. N-Succinyl-LL-2,6-diaminoheptanedioate + 2-Oxoglutarate <=> N-Succinyl-2-L-amino-6-oxoheptanedioate + L-Glutamate (R04475, EC 2.6.1.17). Catalysed by acetylornithine/N-succinyldiaminopimelate aminotransferase: argD.
7) N-Succinyl-LL-2,6-diaminoheptanedioate => LL-2,6-Diaminoheptanedioate. N-Succinyl-LL-2,6-diaminoheptanedioate + H2O <=> Succinate + LL-2,6-Diaminoheptanedioate (R02734, EC 3.5.1.18). Catalysed by succinyl-diaminopimelate desuccinylase: ytjP (HBHAL_3836).
8) LL-2,6-Diaminoheptanedioate => meso-2,6-Diaminoheptanedioate. Reaction R02735 (dapF), as in step 8 of module M00525.
9) meso-2,6-Diaminoheptanedioate => L-Lysine. Reaction R00451 (lysA), as in step 9 of module M00525.

[Methionine biosynthesis, aspartate => homoserine => methionine (module M00017, partly present)]
1) L-Aspartate => 4-Phospho-L-aspartate. Reaction R00480 (dapG1, dapG2), as in step 1 of module M00525.
2) 4-Phospho-L-aspartate => L-Aspartate 4-semialdehyde. Reaction R02291 (asd), as in step 2 of module M00525.
3) L-Aspartate 4-semialdehyde => L-Homoserine. Reaction R01773 (hom1, hom2), as in step 3 of module M00018. Alternatively: Reaction R01775 (hom1, hom2), as in step 3 of module M00018.
4) L-Homoserine => O-Succinyl-L-homoserine. Succinyl-CoA + L-Homoserine <=> CoA + O-Succinyl-L-homoserine (R01777, EC 2.3.1.46). Catalysed by homoserine O-acetyltransferase/O-succinyltransferase: metX (HBHAL_4802).
5) O-Succinyl-L-homoserine => L-Cystathionine. O-Succinyl-L-homoserine + L-Cysteine <=> L-Cystathionine + Succinate (R03260, EC 2.5.1.48). Catalysed by cystathionine gamma-synthase: metI (HBHAL_1693), metB2 (HBHAL_4915).
6) From the product of step 3: L-Homoserine => O-Phospho-L-homoserine. Reaction R01771 (thrB), as in step 4 of module M00018.
7) O-Phospho-L-homoserine => L-Cystathionine. Reaction R13363. No gene is listed for this step.
8) L-Cystathionine => L-Homocysteine. L-Cystathionine + H2O <=> L-Homocysteine + Ammonia + Pyruvate (R01286, EC 4.4.1.13). Catalysed by cysteine-S-conjugate beta-lyase: metC1 (HBHAL_1692); cysteine-S-conjugate beta-lyase: patB (HBHAL_3889).
9) L-Homocysteine => L-Methionine. Reaction R00946 or R04405. No gene is listed for this step.

[Tryptophan biosynthesis, chorismate => tryptophan (module M00023, partly present)]
1) Chorismate => Anthranilate. Chorismate + Ammonia <=> Anthranilate + Pyruvate + H2O (R00985, EC 4.1.3.27). Catalysed by anthranilate synthase component I: trpE (HBHAL_1936). Alternatively: Chorismate + L-Glutamine <=> Anthranilate + Pyruvate + L-Glutamate (R00986, EC 4.1.3.27). Catalysed by anthranilate synthase component I: trpE.
2) Anthranilate => N-(5-Phospho-D-ribosyl)anthranilate. N-(5-Phospho-D-ribosyl)anthranilate + Diphosphate <=> Anthranilate + 5-Phospho-alpha-D-ribose 1-diphosphate (R01073, EC 2.4.2.18). Catalysed by anthranilate phosphoribosyltransferase: trpD (HBHAL_1937).
3) N-(5-Phospho-D-ribosyl)anthranilate <=> 1-(2-Carboxyphenylamino)-1-deoxy-D-ribulose 5-phosphate (R03509, EC 5.3.1.24). Catalysed by phosphoribosylanthranilate isomerase: trpF (HBHAL_1939).
4) 1-(2-Carboxyphenylamino)-1-deoxy-D-ribulose 5-phosphate => Indoleglycerol phosphate. 1-(2-Carboxyphenylamino)-1-deoxy-D-ribulose 5-phosphate <=> Indoleglycerol phosphate + CO2 + H2O (R03508, EC 4.1.1.48). Catalysed by indole-3-glycerol phosphate synthase: trpC (HBHAL_1938).
5) Indoleglycerol phosphate => L-Tryptophan. L-Serine + Indoleglycerol phosphate <=> L-Tryptophan + D-Glyceraldehyde 3-phosphate + H2O (R02722, EC 4.2.1.20). Catalysed by tryptophan synthase alpha chain: trpA (HBHAL_1941); tryptophan synthase beta chain: trpB (HBHAL_1940).

[Phenylalanine biosynthesis, chorismate => phenylpyruvate => phenylalanine (module M00024, partly present)]
1) Chorismate <=> Prephenate (R01715, EC 5.4.99.5). Catalysed by chorismate mutase: aroH (HBHAL_3277); chorismate mutase: yszB (HBHAL_3653); 3-deoxy-7-phosphoheptulonate synthase / chorismate mutase: aroG.
2) Prephenate => Phenylpyruvate. Prephenate <=> Phenylpyruvate + H2O + CO2 (R01373, EC 4.2.1.51). Catalysed by prephenate dehydratase: pheA (HBHAL_3652).
3) Phenylpyruvate => L-Phenylalanine. L-Phenylalanine + 2-Oxoglutarate <=> Phenylpyruvate + L-Glutamate (R00694, EC 2.6.1.1, 2.6.1.9). Catalysed by aspartate aminotransferase: HBHAL_3251; histidinol-phosphate aminotransferase: HBHAL_2370, HBHAL_3276.

[Tyrosine biosynthesis, chorismate => HPP => tyrosine (module M00025, partly present)]
1) Chorismate => Prephenate. Reaction R01715 (aroH, yszB, aroG), as in step 1 of module M00024.
2) Prephenate => 3-(4-Hydroxyphenyl)pyruvate. Prephenate + NAD+ <=> 3-(4-Hydroxyphenyl)pyruvate + CO2 + NADH + H+ (R01728, EC 1.3.1.12). Catalysed by prephenate dehydrogenase: tyrA (HBHAL_3275).
3) 3-(4-Hydroxyphenyl)pyruvate => L-Tyrosine. L-Tyrosine + 2-Oxoglutarate <=> 3-(4-Hydroxyphenyl)pyruvate + L-Glutamate (R00734, EC 2.6.1.1, 2.6.1.9). Catalysed by aspartate aminotransferase: HBHAL_3251; histidinol-phosphate aminotransferase: HBHAL_2370, HBHAL_3276.

[Isoleucine biosynthesis, pyruvate => 2-oxobutanoate (module M00535, partly present)]
1) Pyruvate => (R)-2-Methylmalate. Reaction R07399. No gene is listed for this step.
2) (R)-2-Methylmalate => 2-Methylmaleate. (R)-2-Methylmalate <=> 2-Methylmaleate + H2O (R03896, EC 4.2.1.35). Catalysed by 3-isopropylmalate/(R)-2-methylmalate dehydratase large subunit: leuC (HBHAL_2575); 3-isopropylmalate/(R)-2-methylmalate dehydratase small subunit: leuD (HBHAL_2576).
3) 2-Methylmaleate => D-erythro-3-Methylmalate. 2-Methylmaleate + H2O <=> D-erythro-3-Methylmalate (R03898, EC 4.2.1.35). Catalysed by 3-isopropylmalate/(R)-2-methylmalate dehydratase large subunit: leuC; 3-isopropylmalate/(R)-2-methylmalate dehydratase small subunit: leuD.
4) D-erythro-3-Methylmalate => 2-Oxobutanoate. 2-Oxobutanoate + CO2 + NADH + H+ <=> D-erythro-3-Methylmalate + NAD+ (R00994, EC 1.1.1.85). Catalysed by 3-isopropylmalate dehydrogenase: HBHAL_2574.

[Formaldehyde assimilation, ribulose monophosphate pathway (module M00345, partly present)]
1) D-Ribulose 5-phosphate + Formaldehyde <=> D-arabino-Hex-3-ulose 6-phosphate. Reaction R05338. No gene is listed for this step.
2) D-arabino-Hex-3-ulose 6-phosphate <=> D-Fructose 6-phosphate. Reaction R05339. No gene is listed for this step.
3) D-Fructose 6-phosphate <=> D-Fructose 1,6-bisphosphate. ATP + D-Fructose 6-phosphate <=> ADP + D-Fructose 1,6-bisphosphate (R00756, EC 2.7.1.11). Catalysed by 6-phosphofructokinase 1: pfkA1 (HBHAL_2463), pfkA2 (HBHAL_3763).
4) D-Fructose 1,6-bisphosphate <=> D-Glyceraldehyde 3-phosphate. D-Fructose 1,6-bisphosphate <=> Glycerone phosphate + D-Glyceraldehyde 3-phosphate (R01068, EC 4.1.2.13). Catalysed by fructose-bisphosphate aldolase, class I: fdaB (HBHAL_4117); fructose-bisphosphate aldolase, class II: fbaA (HBHAL_4630).

[Further reactions]
N-Acetyl-L-citrulline => L-Citrulline. N-Acetyl-L-citrulline + H2O <=> Acetate + L-Citrulline (R09107, EC 3.5.1.16). Catalysed by acetylornithine deacetylase: argE, HBHAL_4174.
2,3,4,5-Tetrahydrodipicolinate => LL-2,6-Diaminoheptanedioate. LL-2,6-Diaminoheptanedioate + 2-Oxoglutarate <=> 2,3,4,5-Tetrahydrodipicolinate + L-Glutamate + H2O (R07613, EC 2.6.1.83). Catalysed by LL-diaminopimelate aminotransferase: HBHAL_1903.
L-Threonine => 2-Oxobutanoate. L-Threonine <=> 2-Oxobutanoate + Ammonia (R00996, EC 4.3.1.19). Catalysed by threonine dehydratase: ilvA (HBHAL_2577), HBHAL_4929.
L-Arginine => L-Ornithine + Urea. L-Arginine + H2O <=> L-Ornithine + Urea (R00551, EC 3.5.3.1). Catalysed by arginase: rocF (HBHAL_1176).
3-Phospho-D-glycerate <=> 3-Phosphonooxypyruvate. 3-Phospho-D-glycerate + NAD+ <=> 3-Phosphonooxypyruvate + NADH + H+ (R01513, EC 1.1.1.95). Catalysed by D-3-phosphoglycerate dehydrogenase / 2-oxoglutarate reductase: serA (HBHAL_5136).
L-Arogenate => L-Phenylalanine. L-Arogenate <=> L-Phenylalanine + H2O + CO2 (R00691, EC 4.2.1.51). Catalysed by prephenate dehydratase: pheA.
D-Ribose 5-phosphate => 5-Phospho-alpha-D-ribose 1-diphosphate. ATP + D-Ribose 5-phosphate <=> AMP + 5-Phospho-alpha-D-ribose 1-diphosphate (R01049, EC 2.7.6.1). Catalysed by ribose-phosphate pyrophosphokinase: prs1 (HBHAL_1066), prs2 (HBHAL_1454).
L-Aspartate 4-semialdehyde => L-2,4-Diaminobutanoate. L-Glutamate + L-Aspartate 4-semialdehyde <=> 2-Oxoglutarate + L-2,4-Diaminobutanoate (R06977, EC 2.6.1.76). Catalysed by diaminobutyrate-2-oxoglutarate transaminase: ectB (HBHAL_1519).
Pyruvate => Oxaloacetate. ATP + Pyruvate + HCO3- <=> ADP + Orthophosphate + Oxaloacetate (R00344, EC 6.4.1.1). Catalysed by pyruvate carboxylase: pyc (HBHAL_2832).
3-Methyl-2-oxobutanoic acid => alpha-Isopropylmalate. alpha-Isopropylmalate + CoA <=> Acetyl-CoA + 3-Methyl-2-oxobutanoic acid + H2O (R01213, EC 2.3.3.13). Catalysed by 2-isopropylmalate synthase: leuA (HBHAL_2573).
alpha-Isopropylmalate => (2R,3S)-3-Isopropylmalate. (2R,3S)-3-Isopropylmalate <=> alpha-Isopropylmalate (R10170, EC 4.2.1.33). Catalysed by 3-isopropylmalate/(R)-2-methylmalate dehydratase large subunit: leuC; 3-isopropylmalate/(R)-2-methylmalate dehydratase small subunit: leuD.
(2R,3S)-3-Isopropylmalate => 4-Methyl-2-oxopentanoate. (2R,3S)-3-Isopropylmalate + NAD+ <=> 4-Methyl-2-oxopentanoate + CO2 + NADH + H+ (R10052, EC 1.1.1.85). Catalysed by 3-isopropylmalate dehydrogenase: HBHAL_2574.
L-Aspartate <=> Oxaloacetate. L-Aspartate + 2-Oxoglutarate <=> Oxaloacetate + L-Glutamate (R00355, EC 2.6.1.1). Catalysed by aspartate aminotransferase: HBHAL_3251.
L-Aspartate => L-Asparagine. ATP + L-Aspartate + L-Glutamine + H2O <=> AMP + Diphosphate + L-Asparagine + L-Glutamate (R00578, EC 6.3.5.4). Catalysed by asparagine synthase (glutamine-hydrolysing): asnO (HBHAL_2268), asnB (HBHAL_4930).
L-Glutamate => L-Glutamine. ATP + L-Glutamate + Ammonia <=> ADP + Orthophosphate + L-Glutamine (R00253, EC 6.3.1.2). Catalysed by glutamine synthetase: glnA2 (HBHAL_2741), glnA1 (HBHAL_3128).
L-Glutamine => L-Glutamate. 2 L-Glutamate + NADP+ <=> L-Glutamine + 2-Oxoglutarate + NADPH + H+ (R00114, EC 1.4.1.13). Catalysed by glutamate synthase (NADPH) large chain: gltA (HBHAL_4983); glutamate synthase (NADPH) small chain: gltB1 (HBHAL_4982).
L-Threonine <=> Glycine. L-Threonine <=> Glycine + Acetaldehyde (R00751, EC 4.1.2.48). Catalysed by threonine aldolase: gly1 (HBHAL_5113).
Glycine <=> L-Serine. 5,10-Methylenetetrahydrofolate + Glycine + H2O <=> Tetrahydrofolate + L-Serine (R00945, EC 2.1.2.1). Catalysed by glycine hydroxymethyltransferase: HBHAL_4609.
L-Serine => Pyruvate. L-Serine <=> Pyruvate + Ammonia (R00220, EC 4.3.1.17, 4.3.1.19). Catalysed by L-serine dehydratase: HBHAL_2995, HBHAL_2996; threonine dehydratase: ilvA, HBHAL_4929.
(S)-1-Pyrroline-5-carboxylate => L-Proline. L-Proline + NAD+ <=> (S)-1-Pyrroline-5-carboxylate + NADH + H+ (R01248, EC 1.5.1.2). Catalysed by pyrroline-5-carboxylate reductase: proH, proC.
O-Phospho-L-serine => L-Cysteine. O-Phospho-L-serine + Hydrogen sulfide <=> L-Cysteine + Orthophosphate (R07274, EC 2.5.1.47). Catalysed by cysteine synthase: cysK1, cysK2.
L-Histidinol => L-Histidine. L-Histidinol + 2 NAD+ + H2O <=> L-Histidine + 2 NADH + 2 H+ (R01158, EC 1.1.1.23). Catalysed by histidinol dehydrogenase: hisD.
L-Leucine <=> 4-Methyl-2-oxopentanoate. L-Leucine + 2-Oxoglutarate <=> 4-Methyl-2-oxopentanoate + L-Glutamate (R01090, EC 2.6.1.42). Catalysed by branched-chain amino acid aminotransferase: HBHAL_1811, HBHAL_2569, HBHAL_5020.

[Modules complete in this genome]
Lysine biosynthesis, DAP aminotransferase pathway, aspartate => lysine (M00527)
Valine/isoleucine biosynthesis, pyruvate => valine / 2-oxobutanoate => isoleucine (M00019)
Cysteine biosynthesis, serine => cysteine (M00021)
Shikimate pathway, phosphoenolpyruvate + erythrose-4P => chorismate (M00022)
Histidine biosynthesis, PRPP => histidine (M00026)
Ornithine biosynthesis, glutamate => ornithine (M00028)
Ectoine biosynthesis, aspartate => ectoine (M00033)
Citrate cycle, first carbon oxidation, oxaloacetate => 2-oxoglutarate (M00010)
Glycolysis, core module involving three-carbon compounds (M00002)
PRPP biosynthesis, ribose-5P => PRPP (M00005)
Lysine biosynthesis, acetyl-DAP pathway, aspartate => lysine (M00525)
Pentose phosphate pathway, non-oxidative phase, fructose-6P => ribose-5P (M00007)
Proline biosynthesis, glutamate => proline (M00015)
Threonine biosynthesis, aspartate => homoserine => threonine (M00018)
Isoleucine biosynthesis, threonine => 2-oxobutanoate => isoleucine (M00570)
Leucine biosynthesis, 2-oxoisovalerate => 2-oxoisocaproate (M00432)
Cysteine biosynthesis, methionine => cysteine (M00609)
Arginine biosynthesis, ornithine => arginine (M00844)
